Glutathione metabolism in Nostoc sp. (strain PCC 7120 / UTEX 2576)
Subsystem of Path2Models BMID000000140330, a genome-scale metabolic model of Nostoc sp. (strain PCC 7120 / UTEX 2576). It holds 12 reactions and 17 genes.
The model assigns no subsystems; reactions are grouped by the KEGG pathway of their KEGG reaction, so a group may be only a fragment of its pathway. Arrows are two-way because the pipeline did not curate directions.

- CO(2) + D-ribulose 5-phosphate(2-) + NADPH ⇌ 6-phosphonatooxy-D-gluconate + NADP(+) in the intracellular. 6-phospho-D-gluconate:NADP+ 2-oxidoreductase (decarboxylating) (EC 1.1.1.-, 1.1.1.44), encoded by alr5275.
- H(+) + 6-O-phosphono-D-glucono-1,5-lactone + NADPH ⇌ NADP(+) + beta-D-glucose 6-phosphate(2-) in the intracellular. D-glucose-6-phosphate:NADP+ 1-oxidoreductase (EC 1.1.1.49), encoded by all4019.
- CO(2) + 2-oxoglutarate + NADPH ⇌ NADP(+) + isocitrate(3-) in the intracellular. Isocitrate:NADP+ oxidoreductase (decarboxylating) (EC 1.1.1.42), encoded by alr1827.
- H(+) + glutathione disulfide(2-) + NADPH ⇌ NADP(+) + 2 glutathione in the intracellular. glutathione:NADP+ oxidoreductase (EC 1.6.4.2, 1.8.1.7), encoded by all4968.
- H(+) + glutathione + ADP + phosphate ⇌ glycine + ATP + L-gamma-glutamyl-L-cysteinate(1-) in the intracellular. gamma-L-glutamyl-L-cysteine:glycine ligase (ADP-forming) (EC 6.3.2.3), encoded by all3859.
- H2O + R-S-Cysteinylglycine ⇌ S-alkyl-L-cysteine + glycine in the intracellular. R04951 (EC 3.4.11.1, 3.4.11.2, 3.4.11.23, 3.4.13.-), encoded by all0594 or alr0237.
- H2O + L-cysteinylglycine ⇌ glycine + L-cysteine zwitterion in the intracellular. L-cysteinylglycine dipeptidase (EC 3.4.11.1, 3.4.11.2, 3.4.11.23, 3.4.13.-, 3.4.13.18, 3.4.13.3), encoded by all0594 or alr0237.
- H2O + glutathione ⇌ L-cysteinylglycine + L-glutamate in the intracellular. glutathione gamma-glutamylaminopeptidase (EC 2.3.2.2, 3.4.11.4, 3.4.19.13), encoded by alr2051.
- H(+) + an L-amino acid + glutathione ⇌ 5-L-glutamyl amino acid + L-cysteinylglycine in the intracellular. glutathione:L-amino-acid 5-glutamyltransferase (EC 2.3.2.2), encoded by alr2051.
- H2O + R-S-Glutathione ⇌ H(+) + R-S-Cysteinylglycine + L-glutamate in the intracellular. (5-Glutamyl)-peptide:amino-acid 5-glutamyltransferase (EC 2.3.2.2), encoded by alr2051.
- 2 H2O + ATP + 5-oxo-L-prolinate ⇌ H(+) + ADP + L-glutamate + phosphate in the intracellular. 5-oxo-L-proline amidohydrolase (ATP-hydrolysing) (EC 3.5.2.9), encoded by all4970.
- hexyl group + R-S-Glutathione ⇌ glutathione + RX in the intracellular. RX:glutathione R-transferase (EC 2.5.1.18), encoded by all1124 or all1745 or all4902 or alr3195 or alr3798 or alr4570 or alr4661 or alr7354.

Genes: alr5275, all4019, all0594, alr0237, alr2051, alr1827, all3859, all4970, all1124, all1745, all4902, alr3195, alr3798, alr4570, alr4661, alr7354, all4968